One subsystem of Path2Models BMID000000141420, a genome-scale metabolic model of Pseudonocardia dioxanivorans (strain ATCC 55486 / DSM 44775 / JCM 13855 / CB1190): 5 reactions and 8 genes.
The model assigns no subsystems; reactions are grouped by the KEGG pathway of their KEGG reaction, so a group may be only a fragment of its pathway. Arrows are two-way because the pipeline did not curate directions.

1. 3,4-Dihydroxy-L-phenylalanine carboxy-lyase, EC 4.1.1.25, 4.1.1.28
   H(+) + L-dopa zwitterion <=> CO(2) + dopamine  (intracellular)
   Genes: Psed_3994 or MetaCyc_GHMF_4034_MONOMER
   KEGG R02080

2. L-tyrosine carboxy-lyase (tyramine-forming), EC 4.1.1.25, 4.1.1.28
   H(+) + L-tyrosine zwitterion <=> CO(2) + tyramine  (intracellular)
   Genes: Psed_3994
   KEGG R00736

3. 4-(2-Aminoethyl)-1,2-benzenediol:oxygen oxidoreductase(deaminating)(flavin-containing), EC 1.4.3.21, 1.4.3.4, 1.4.3.6, 1.4.9.2
   H2O + dopamine + dioxygen <=> 3,4-dihydroxyphenylacetaldehyde + NH4(+) + hydrogen peroxide  (intracellular)
   Genes: Psed_3749 or Psed_6426
   KEGG R04300

4. L-Tyrosine:oxygen oxidoreductase (deaminating), EC 1.4.3.2
   H(+) + H2O + dioxygen + L-tyrosine zwitterion <=> H(+) + NH4(+) + 3-(4-hydroxyphenyl)pyruvate + hydrogen peroxide  (intracellular)
   Genes: Psed_0234 or Psed_2849 or Psed_2930 or Psed_6012
   KEGG R00729

5. L-tyrosine:2-oxoglutarate aminotransferase, EC 2.6.1.1, 2.6.1.5, 2.6.1.57, 2.6.1.9
   2-oxoglutarate + L-tyrosine zwitterion <=> 3-(4-hydroxyphenyl)pyruvate + L-glutamate  (intracellular)
   Genes: Psed_6012 or Psed_0234 or Psed_2849 or Psed_2930
   KEGG R00734

Subsystem: Isoquinoline alkaloid biosynthesis